Folate biosynthesis in Penicillium chrysogenum (strain ATCC 28089 / DSM 1075 / Wisconsin 54-1255)
Subsystem of Path2Models BMID000000141537, a genome-scale metabolic model of Penicillium chrysogenum (strain ATCC 28089 / DSM 1075 / Wisconsin 54-1255). It holds 20 reactions and 13 genes.
The model assigns no subsystems; reactions are grouped by the KEGG pathway of their KEGG reaction, so a group may be only a fragment of its pathway. Arrows are two-way because the pipeline did not curate directions.

1. dihydrofolate:NAD+ oxidoreductase, EC 1.5.1.3
   H(+) + NADH(2-) + folate <-> dihydrofolate(2-) + NAD(+)  (intracellular)
   Genes: Pc13g03650

2. 5,6,7,8-tetrahydrofolate:NAD+ oxidoreductase, EC 1.5.1.3
   H(+) + NADH(2-) + dihydrofolate(2-) <-> (6S)-5,6,7,8-tetrahydrofolate + NAD(+)  (intracellular)
   Genes: Pc13g03650

3. 5,6,7,8-tetrahydrofolate:NAD+ oxidoreductase, EC 1.5.1.3
   2 H(+) + 2 NADH(2-) + folate <-> (6S)-5,6,7,8-tetrahydrofolate + 2 NAD(+)  (intracellular)
   Genes: Pc13g03650

4. 5,6,7,8-tetrahydrofolate:NADP+ oxidoreductase, EC 1.5.1.3
   H(+) + dihydrofolate(2-) + NADPH <-> NADP(+) + (6S)-5,6,7,8-tetrahydrofolate  (intracellular)
   Genes: Pc13g03650

5. dihydrofolate:NADP+ oxidoreductase, EC 1.5.1.3
   H(+) + NADPH + folate <-> dihydrofolate(2-) + NADP(+)  (intracellular)
   Genes: Pc13g03650

6. 7,8-dihydropteroate:L-glutamate ligase (ADP-forming), EC 6.3.2.12, 6.3.2.17
   H(+) + dihydrofolate(2-) + ADP + phosphate <-> ATP + L-glutamate + 7,8-dihydropteroate  (intracellular)
   Genes: Pc13g07660 or Pc22g17760

7. 2-amino-4-hydroxy-6-hydroxymethyl-7,8-dihydropteridine-diphosphate:4-aminobenzoate 2-amino-4-hydroxydihydropteridine-6-methenyltransferase, EC 2.5.1.15
   2-Amino-4-hydroxy-6-hydroxymethyl-7,8-dihydropteridine diphosphate + 4-aminobenzoate <-> diphosphate(3-) + 7,8-dihydropteroate  (intracellular)
   Genes: Pc22g19630

8. 2-amino-4-hydroxy-6-hydroxymethyl-7,8-dihydropteridine:4-aminobenzoate 2-amino-4-hydroxydihydropteridine-6-methenyltransferase, EC 2.5.1.15
   H2O + 7,8-dihydropteroate <-> 4-aminobenzoate + 2-amino-6-(hydroxymethyl)-7,8-dihydropteridin-4-ol  (intracellular)
   Genes: Pc22g19630

9. ATP:2-amino-4-hydroxy-6-hydroxymethyl-7,8-dihydropteridine 6'-pyrophosphotransferase, EC 2.7.6.3
   H(+) + 2-Amino-4-hydroxy-6-hydroxymethyl-7,8-dihydropteridine diphosphate + AMP <-> ATP + 2-amino-6-(hydroxymethyl)-7,8-dihydropteridin-4-ol  (intracellular)
   Genes: Pc22g19630

10. GTP 8,9-lyase (cyclic pyranopterin monophosphate-forming), EC 4.1.99.18
   H2O + GTP <-> diphosphate(3-) + cyclic pyranopterin monophosphate hydrate  (intracellular)
   Genes: Pc21g23070 or Pc21g23080

11. R09395
   cyclic pyranopterin monophosphate hydrate + 2 a sulfur acceptor <-> Molybdopterin  (intracellular)
   Genes: Pc15g01900

12. chorismate:L-glutamine aminotransferase, EC 2.6.1.85
   chorismate(2-) + L-glutamine zwitterion <-> 4-amino-4-deoxychorismate(1-) + L-glutamate  (intracellular)
   Genes: Pc20g11550

13. Tetrahydrofolyl-[Glu](n):L-glutamate gamma-ligase (ADP-forming), EC 6.3.2.17
   Tetrahydrofolyl-[Glu](n) + ATP + L-glutamate <-> Tetrahydrofolyl-[Glu](n) + ADP + phosphate  (intracellular)
   Genes: Pc13g07660 or Pc22g17760

14. Tetrahydrofolate:L-glutamate gamma-ligase (ADP-forming), EC 6.3.2.17
   ATP + (6S)-5,6,7,8-tetrahydrofolate + L-glutamate <-> a tetrahydrofolate-glutamate + ADP + phosphate  (intracellular)
   Genes: Pc13g07660 or Pc22g17760

15. 5,6,7,8-tetrahydrofolate:NADP+ oxidoreductase, EC 1.5.1.3
   2 H(+) + 2 NADPH + folate <-> 2 NADP(+) + (6S)-5,6,7,8-tetrahydrofolate  (intracellular)
   Genes: Pc13g03650

16. 2-Amino-4-hydroxy-6-(erythro-1,2,3-trihydroxypropyl) dihydropteridine triphosphate hydrolase, EC 3.5.4.16
   H(+) + H2O + 7,8-dihydroneopterin 3'-triphosphate(4-) <-> 2,5-Diamino-6-(5'-triphosphoryl-3',4'-trihydroxy-2'-oxopentyl)- amino-4-oxopyrimidine  (intracellular)
   Genes: Pc20g04620 or Pc21g16300

17. 2,5-Diaminopyrimidine nucleoside triphosphate mutase, EC 3.5.4.16
   H(+) + triaminopyrimidine triphosphate <-> 2,5-Diamino-6-(5'-triphosphoryl-3',4'-trihydroxy-2'-oxopentyl)- amino-4-oxopyrimidine  (intracellular)
   Genes: Pc20g04620 or Pc21g16300

18. GTP 8,9-hydrolase, EC 3.5.4.16
   H(+) + H2O + GTP <-> Formamidopyrimidine nucleoside triphosphate  (intracellular)
   Genes: Pc20g04620 or Pc21g16300

19. formamidopyrimidine nucleoside triphosphate amidohydrolase, EC 3.5.4.16
   H2O + Formamidopyrimidine nucleoside triphosphate <-> 2 H(+) + formate + triaminopyrimidine triphosphate  (intracellular)
   Genes: Pc20g04620 or Pc21g16300

20. 2-Amino-4-hydroxy-6-(erythro-1,2,3-trihydroxypropyl) dihydropteridine triphosphate phosphohydrolase (alkaline optimum), EC 3.1.3.1
   3 H2O + 7,8-dihydroneopterin 3'-triphosphate(4-) <-> 2 H(+) + 3 phosphate + 7,8-dihydroneopterin  (intracellular)
   Genes: Pc12g15470 or Pc18g04190 or Pc22g13870

Genes: Pc13g03650, Pc20g11550, Pc13g07660, Pc22g17760, Pc22g19630, Pc20g04620, Pc21g16300, Pc12g15470, Pc18g04190, Pc22g13870, Pc21g23070, Pc21g23080, Pc15g01900